Pentose and glucuronate interconversions in Lacticaseibacillus paracasei subsp. paracasei Lpp41
Subsystem of Lactobacillus paracasei subsp. paracasei Lpp41 (Tjmoutinho/Lactobacillus), a genome-scale metabolic model of Lacticaseibacillus paracasei subsp. paracasei Lpp41. It holds 7 reactions and 8 genes.
The model file names no subsystems; reactions are grouped by the subsystem or pathway that their identifiers have in BiGG, VMH, KEGG or MetaCyc, so a group may be only a fragment of its pathway.

1. ATP:D-ribulose 5-phosphotransferase (rxn01114_c), EC 2.7.1.16, 2.7.1.47
   ATP + D-Ribulose ⇌ ADP + H+ + D-Ribulose5-phosphate  (cytosol)
   Genes: 1256208_._3_._peg_._1792

2. UTP:alpha-D-glucose-1-phosphate uridylyltransferase (rxn00213_c), EC 2.7.7.9
   UTP + Glucose-1-phosphate ⇌ PPi + UDP-glucose  (cytosol)
   Genes: 1256208_._3_._peg_._71

3. rxn05122 (rxn05122_c), EC 3.2.1.67
   H2O + Digalacturonate ⇌ 2 D-Galacturonate  (cytosol)
   Genes: 1256208_._3_._peg_._1782

4. L-ribulose-5-phosphate 3-epimerase (rxn02321_c), EC 5.-.-.-, 5.1.3.1, 5.1.3.22
   L-ribulose-5-phosphate ⇌ L-Xylulose 5-phosphate  (cytosol)
   Genes: 1256208_._3_._peg_._1813 or 1256208_._3_._peg_._2049

5. L-Arabitol:NADP+ 1-oxidoreductase (rxn01291_c), EC 1.1.1.21
   NADP + L-Lyxitol ⇌ NADPH + H+ + L-Arabinose  (cytosol)
   Genes: 1256208_._3_._peg_._1231

6. L-Arabinose aldose-ketose-isomerase (rxn01292_c), EC 5.3.1.4
   L-Arabinose ⇌ L-Ribulose  (cytosol)
   Genes: 1256208_._3_._peg_._2670

7. L-xylulose 1-phosphate glycolaldehyde-lyase (glycerone-phosphate-forming) (rxn01308_c), EC 4.1.2.19
   L-Xylulose 1-phosphate ⇌ Glycerone-phosphate + Glycolaldehyde  (cytosol)
   Genes: 1256208_._3_._peg_._1162